One subsystem of Path2Models BMID000000142136, a genome-scale metabolic model of Mycobacterium tuberculosis (strain CCDC5180): 15 reactions and 19 genes.
The model assigns no subsystems; reactions are grouped by the KEGG pathway of their KEGG reaction, so a group may be only a fragment of its pathway. Arrows are two-way because the pipeline did not curate directions.

1. L-Glutamate:ammonia ligase (ADP-forming), EC 6.3.1.2
   H(+) + L-glutamine zwitterion + ADP + phosphate <-> NH4(+) + ATP + L-glutamate  (intracellular)
   Genes: CCDC5180_1713 or CCDC5180_2029 or CCDC5180_2031 or CCDC5180_2591

2. L-Glutamate:NADP+ oxidoreductase (transaminating), EC 1.4.1.13
   H(+) + 2-oxoglutarate + L-glutamine zwitterion + NADPH <-> NADP(+) + 2 L-glutamate  (intracellular)
   Genes: CCDC5180_3534 or CCDC5180_3535 or CCDC5180_2256 or CCDC5180_2009

3. L-glutamate:NAD+ oxidoreductase (transaminating), EC 1.4.1.14
   H(+) + NADH(2-) + 2-oxoglutarate + L-glutamine zwitterion <-> NAD(+) + 2 L-glutamate  (intracellular)
   Genes: CCDC5180_3534 or CCDC5180_3535 or CCDC5180_2256 or CCDC5180_2009

4. L-glutamate:NAD+ oxidoreductase (deaminating), EC 1.4.1.2, 1.4.1.3, 1.4.1.4
   H2O + NAD(+) + L-glutamate <-> H(+) + NADH(2-) + NH4(+) + 2-oxoglutarate  (intracellular)
   Genes: CCDC5180_2256 or CCDC5180_3534 or CCDC5180_3535

5. L-Glutamate:NADP+ oxidoreductase (deaminating), EC 1.4.1.13, 1.4.1.2, 1.4.1.3, 1.4.1.4
   H2O + NADP(+) + L-glutamate <-> H(+) + NH4(+) + 2-oxoglutarate + NADPH  (intracellular)
   Genes: CCDC5180_2256 or CCDC5180_3534 or CCDC5180_3535

6. NIRBD-RXN.c, EC 1.6.6.-, 1.7.1.4
   5 H(+) + 3 NADH(2-) + nitrite <-> NH4(+) + 2 H2O + 3 NAD(+)  (intracellular)
   Genes: CCDC5180_0233 or CCDC5180_0234

7. nitrite:NAD+ oxidoreductase, EC 1.17.3.2, 1.7.1.1, 1.7.1.2
   H(+) + NADH(2-) + nitrate <-> nitrite + H2O + NAD(+)  (intracellular)
   Genes: CCDC5180_1066 or CCDC5180_1067 or CCDC5180_1068 or CCDC5180_1069

8. nitrite:acceptor oxidoreductase, EC 1.7.99.4
   nitrite + H2O + an oxidized electron acceptor <-> nitrate + AH2  (intracellular)
   Genes: CCDC5180_1066 or CCDC5180_1067 or CCDC5180_1068 or CCDC5180_1069

9. nitrite:ferredoxin oxidoreductase, EC 1.7.7.2
   nitrite + 2 oxidized ferredoxin + H2O <-> 2 reduced ferredoxin + nitrate  (intracellular)
   Genes: CCDC5180_1066 or CCDC5180_1067 or CCDC5180_1068 or CCDC5180_1069

10. Ammonia:ferredoxin oxidoreductase, EC 1.7.7.1
   7 H(+) + nitrite + 6 reduced ferredoxin <-> NH4(+) + 6 oxidized ferredoxin + 2 H2O  (intracellular)
   Genes: CCDC5180_0233 or CCDC5180_0234

11. Nitrite reductase (NAD(P)H), EC 1.7.1.4
   5 H(+) + nitrite + 3 NADPH <-> NH4(+) + 2 H2O + 3 NADP(+)  (intracellular)
   Genes: CCDC5180_0233 or CCDC5180_0234

12. nitrite:NADP+ oxidoreductase, EC 1.7.1.1, 1.7.1.2, 1.7.1.3
   H(+) + nitrate + NADPH <-> nitrite + H2O + NADP(+)  (intracellular)
   Genes: CCDC5180_1066 or CCDC5180_1067 or CCDC5180_1068 or CCDC5180_1069

13. ethylnitronate:oxygen 2-oxidoreductase (nitrite-forming), EC 1.13.12.16
   H(+) + nitrite + H2O + flavin mononucleotide + acetaldehyde <-> FMNH2 + nitroethane + dioxygen  (intracellular)
   Genes: CCDC5180_0022 or CCDC5180_2521

14. ammonia:ferricytochrome-c oxidoreductase, EC 1.7.2.2
   6 H(+) + nitrite + 6 ferrocytochrome c <-> NH4(+) + 2 H2O + 6 ferricytochrome c  (intracellular)
   Genes: CCDC5180_0233 or CCDC5180_0234

15. carbonate hydro-lyase (carbon-dioxide-forming), EC 1.6.5.4, 4.2.1.1
   H(+) + bicarbonate <-> CO(2) + H2O  (intracellular)
   Genes: CCDC5180_1179 or CCDC5180_2983 or CCDC5180_3281

Genes: CCDC5180_3534, CCDC5180_3535, CCDC5180_2256, CCDC5180_2009, CCDC5180_1713, CCDC5180_2029, CCDC5180_2031, CCDC5180_2591, CCDC5180_1066, CCDC5180_1067, CCDC5180_1068, CCDC5180_1069, CCDC5180_0022, CCDC5180_2521, CCDC5180_0233, CCDC5180_0234, CCDC5180_1179, CCDC5180_2983, CCDC5180_3281

Subsystem: Nitrogen metabolism